Pyrimidine metabolism in an organism or community that the file does not name
Subsystem of SRR9220016.asm1 (Gibbons-Lab/2021_microbiome_course_data), a genome-scale metabolic model of an organism or community that the file does not name. It holds 8 reactions and 7 genes.
The model file names no subsystems; reactions are grouped by the subsystem or pathway that their identifiers have in BiGG, VMH, KEGG or MetaCyc, so a group may be only a fragment of its pathway.

- CTP + H2O + H+ -> Ammonium + UTP in the cytosol. DCTP deaminase (EC 3.5.4.13), encoded by k141_58_183.
- Reduced FMN + UTP -> DUTP + FMN C17H19N4O9P + H2O in the cytosol. RNTR4_2, encoded by k141_90_8.
- 5,6-dihydrouracil + H2O -> N-Carbamoyl-beta-alanine + H+ in the cytosol. Dihydropyrimidinase (EC 3.5.2.2), encoded by k141_51_282.
- Cytosine + Alpha-D-Ribose 1-phosphate <-> Cytidine + Phosphate in the cytosol. Pyrimidine-nucleoside phosphorylase (cytosine) (EC 2.4.2.2), encoded by k141_90_153.
- Cytidine + ITP -> CMP + H+ + IDP in the cytosol. ITP:cytidine 5'-phosphotransferase (EC 2.7.1.48), encoded by k141_58_182.
- H+ + IDP + Phosphoenolpyruvate -> ITP + Pyruvate in the cytosol. Pyruvate kinase(5) (EC 2.7.1.40), encoded by k141_40_114 or k141_40_294.
- ITP + Uridine -> H+ + IDP + UMP in the cytosol. Uridine kinase (ITP:Uridine) (EC 2.7.1.48), encoded by k141_58_182.
- CTP + Reduced FMN -> DCTP + FMN C17H19N4O9P + H2O in the cytosol. RNTR3_2, encoded by k141_90_8.

Genes: k141_58_183, k141_51_282, k141_58_182, k141_40_114, k141_40_294, k141_90_153, k141_90_8